KBase model GCF_000009825.1: Starch and sucrose metabolism
Organism: Shouchella clausii KSM-K16
5 reactions and 9 genes.
The model file names no subsystems; reactions are grouped by the subsystem or pathway that their identifiers have in BiGG, VMH, KEGG or MetaCyc, so a group may be only a fragment of its pathway.

1. maltose glucohydrolase, EC 3.2.1.20
   H2O + Maltose => 2 D-Glucose  (cytosol)
   Genes: ABC_RS01670

2. alpha,alpha-Trehalose-6-phosphate phosphoglucohydrolase, EC 3.2.1.122, 3.2.1.93
   H2O + Trehalose 6-phosphate <=> D-Glucose + D-glucose-6-phosphate  (cytosol)
   Genes: ABC_RS06650

3. cellobiose glucohydrolase, EC 3.2.1.21
   H2O + CELB => 2 beta-D-Glucose  (cytosol)
   Genes: ABC_RS07665 and ABC_RS15480 and ABC_RS19605 and ABC_RS01750 and ABC_RS02610

4. Maltose-6'-phosphate 6-phosphoglucohydrolase, EC 3.2.1.122
   H2O + maltose-6-phosphate => D-Glucose + D-glucose-6-phosphate  (cytosol)
   Genes: ABC_RS10850 and ABC_RS18535

5. cellobiose glucohydrolase, EC 3.2.1.21, 3.2.1.74
   H2O + CELB => 2 D-Glucose  (cytosol)
   Genes: ABC_RS07665 and ABC_RS15480 and ABC_RS19605 and ABC_RS01750 and ABC_RS02610

Genes: ABC_RS01670, ABC_RS07665, ABC_RS15480, ABC_RS19605, ABC_RS01750, ABC_RS02610, ABC_RS06650, ABC_RS10850, ABC_RS18535